# Purine metabolism - Staphylococcus aureus subsp. aureus 11819-97 (CA-MRSA)
KEGG pathway suz00230
Organism: Staphylococcus aureus subsp. aureus 11819-97 (CA-MRSA) (Prokaryotes > Bacteria > Bacilli > Staphylococcus)
The steps and any description are KEGG's general ones. This genome's genes are matched to them by orthology.
Class: Metabolism > Nucleotide metabolism

De novo purine biosynthesis, PRPP + glutamine => IMP (module M00048, complete in this genome):
1) 5-Phospho-alpha-D-ribose 1-diphosphate + L-Glutamine => 5-Phosphoribosylamine. 5-Phosphoribosylamine + Diphosphate + L-Glutamate <=> L-Glutamine + 5-Phospho-alpha-D-ribose 1-diphosphate + H2O (R01072, EC 2.4.2.14). Catalysed by amidophosphoribosyltransferase: purF (MS7_1028).
2) 5-Phosphoribosylamine => 5'-Phosphoribosylglycinamide. ATP + 5-Phosphoribosylamine + Glycine <=> ADP + Orthophosphate + 5'-Phosphoribosylglycinamide (R04144, EC 6.3.4.13). Catalysed by phosphoribosylamine---glycine ligase: purD (MS7_1032).
3) 5'-Phosphoribosylglycinamide => 5'-Phosphoribosyl-N-formylglycinamide. 10-Formyltetrahydrofolate + 5'-Phosphoribosylglycinamide <=> Tetrahydrofolate + 5'-Phosphoribosyl-N-formylglycinamide (R04325, EC 2.1.2.2). Catalysed by phosphoribosylglycinamide formyltransferase 1: purN (MS7_1030).
4) 5'-Phosphoribosyl-N-formylglycinamide => 2-(Formamido)-N1-(5'-phosphoribosyl)acetamidine. ATP + 5'-Phosphoribosyl-N-formylglycinamide + L-Glutamine + H2O <=> ADP + Orthophosphate + 2-(Formamido)-N1-(5'-phosphoribosyl)acetamidine + L-Glutamate (R04463, EC 6.3.5.3). Catalysed by phosphoribosylformylglycinamidine synthase subunit PurS: purS (MS7_1025); phosphoribosylformylglycinamidine synthase subunit PurQ / glutaminase: purQ (MS7_1026); phosphoribosylformylglycinamidine synthase subunit PurL: purL (MS7_1027).
5) 2-(Formamido)-N1-(5'-phosphoribosyl)acetamidine => Aminoimidazole ribotide. ATP + 2-(Formamido)-N1-(5'-phosphoribosyl)acetamidine <=> ADP + Orthophosphate + Aminoimidazole ribotide (R04208, EC 6.3.3.1). Catalysed by phosphoribosylformylglycinamidine cyclo-ligase: purM (MS7_1029).
6) Aminoimidazole ribotide => 5-Carboxyamino-1-(5-phospho-D-ribosyl)imidazole. ATP + Aminoimidazole ribotide + HCO3- <=> ADP + Orthophosphate + 5-Carboxyamino-1-(5-phospho-D-ribosyl)imidazole (R07404, EC 6.3.4.18). Catalysed by 5-(carboxyamino)imidazole ribonucleotide synthase: purK (MS7_1023).
7) 5-Carboxyamino-1-(5-phospho-D-ribosyl)imidazole <=> 1-(5-Phospho-D-ribosyl)-5-amino-4-imidazolecarboxylate (R07405, EC 5.4.99.18). Catalysed by 5-(carboxyamino)imidazole ribonucleotide mutase: purE (MS7_1022).
8) 1-(5-Phospho-D-ribosyl)-5-amino-4-imidazolecarboxylate <=> 1-(5'-Phosphoribosyl)-5-amino-4-(N-succinocarboxamide)-imidazole. ATP + 1-(5-Phospho-D-ribosyl)-5-amino-4-imidazolecarboxylate + L-Aspartate <=> ADP + Orthophosphate + 1-(5'-Phosphoribosyl)-5-amino-4-(N-succinocarboxamide)-imidazole (R04591, EC 6.3.2.6). Catalysed by phosphoribosylaminoimidazole-succinocarboxamide synthase: purC (MS7_1024).
9) 1-(5'-Phosphoribosyl)-5-amino-4-(N-succinocarboxamide)-imidazole <=> 1-(5'-Phosphoribosyl)-5-amino-4-imidazolecarboxamide. 1-(5'-Phosphoribosyl)-5-amino-4-(N-succinocarboxamide)-imidazole <=> Fumarate + 1-(5'-Phosphoribosyl)-5-amino-4-imidazolecarboxamide (R04559, EC 4.3.2.2). Catalysed by adenylosuccinate lyase: purB (MS7_1943).
10) 1-(5'-Phosphoribosyl)-5-amino-4-imidazolecarboxamide => 1-(5'-Phosphoribosyl)-5-formamido-4-imidazolecarboxamide. 10-Formyltetrahydrofolate + 1-(5'-Phosphoribosyl)-5-amino-4-imidazolecarboxamide <=> Tetrahydrofolate + 1-(5'-Phosphoribosyl)-5-formamido-4-imidazolecarboxamide (R04560, EC 2.1.2.3). Catalysed by phosphoribosylaminoimidazolecarboxamide formyltransferase / IMP cyclohydrolase: purH (MS7_1031).
11) 1-(5'-Phosphoribosyl)-5-formamido-4-imidazolecarboxamide <=> IMP. IMP + H2O <=> 1-(5'-Phosphoribosyl)-5-formamido-4-imidazolecarboxamide (R01127, EC 3.5.4.10). Catalysed by phosphoribosylaminoimidazolecarboxamide formyltransferase / IMP cyclohydrolase: purH.

Guanine ribonucleotide biosynthesis, IMP => GDP,GTP (module M00050, complete in this genome):
1) IMP => Xanthosine 5'-phosphate. IMP + NAD+ + H2O <=> Xanthosine 5'-phosphate + NADH + H+ (R01130, EC 1.1.1.205). Catalysed by IMP dehydrogenase: guaB (MS7_0379).
2) Xanthosine 5'-phosphate => GMP. ATP + Xanthosine 5'-phosphate + Ammonia <=> AMP + Diphosphate + GMP (R01230, EC 6.3.5.2). Catalysed by GMP synthase (glutamine-hydrolysing): guaA (MS7_0380). Alternatively: ATP + Xanthosine 5'-phosphate + L-Glutamine + H2O <=> AMP + Diphosphate + GMP + L-Glutamate (R01231, EC 6.3.5.2). Catalysed by GMP synthase (glutamine-hydrolysing): guaA.
3) GMP <=> GDP. ATP + GMP <=> ADP + GDP (R00332, EC 2.7.4.8). Catalysed by guanylate kinase: gmk (MS7_1167).
4) GDP <=> GTP. ATP + GDP <=> ADP + GTP (R00330, EC 2.7.4.6). Catalysed by nucleoside-diphosphate kinase: ndk (MS7_1423).

Adenine ribonucleotide biosynthesis, IMP => ADP,ATP (module M00049, complete in this genome):
1) IMP => N6-(1,2-Dicarboxyethyl)-AMP. GTP + IMP + L-Aspartate <=> GDP + Orthophosphate + N6-(1,2-Dicarboxyethyl)-AMP (R01135, EC 6.3.4.4). Catalysed by adenylosuccinate synthase: purA (MS7_0017).
2) N6-(1,2-Dicarboxyethyl)-AMP => AMP. N6-(1,2-Dicarboxyethyl)-AMP <=> Fumarate + AMP (R01083, EC 4.3.2.2). Catalysed by adenylosuccinate lyase: purB.
3) AMP <=> ADP. ATP + AMP <=> 2 ADP (R00127, EC 2.7.4.3). Catalysed by adenylate kinase: adk (MS7_2249).
4) ADP <=> ATP. ATP + NDP <=> ADP + Nucleoside triphosphate (R00331, EC 2.7.4.6). Catalysed by nucleoside-diphosphate kinase: ndk.

Deoxyribonucleotide biosynthesis, ADP/GDP/CDP/UDP => dATP/dGTP/dCTP/dUTP (module M00053, complete in this genome):
1) ADP => dADP. dADP + Thioredoxin disulfide + H2O <=> Thioredoxin + ADP (R02017, EC 1.17.4.1). Catalysed by ribonucleoside-diphosphate reductase alpha chain: MS7_0782; ribonucleoside-diphosphate reductase beta chain: MS7_0783.
2) dADP <=> dATP. ATP + dADP <=> ADP + dATP (R01137, EC 2.7.4.6). Catalysed by nucleoside-diphosphate kinase: ndk.
3) New starting compound: GDP => dGDP. dGDP + Thioredoxin disulfide + H2O <=> GDP + Thioredoxin (R02019, EC 1.17.4.1). Catalysed by ribonucleoside-diphosphate reductase alpha chain: MS7_0782; ribonucleoside-diphosphate reductase beta chain: MS7_0783.
4) dGDP <=> dGTP. ATP + dGDP <=> ADP + dGTP (R01857, EC 2.7.4.6). Catalysed by nucleoside-diphosphate kinase: ndk.
5) New starting compound: CDP => dCDP. dCDP + Thioredoxin disulfide + H2O <=> Thioredoxin + CDP (R02024, EC 1.17.4.1). Catalysed by ribonucleoside-diphosphate reductase alpha chain: MS7_0782; ribonucleoside-diphosphate reductase beta chain: MS7_0783.
6) dCDP => dCTP. ATP + dCDP <=> ADP + dCTP (R02326, EC 2.7.4.6). Catalysed by nucleoside-diphosphate kinase: ndk.
7) New starting compound: UDP => dUDP. dUDP + Thioredoxin disulfide + H2O <=> Thioredoxin + UDP (R02018, EC 1.17.4.1). Catalysed by ribonucleoside-diphosphate reductase alpha chain: MS7_0782; ribonucleoside-diphosphate reductase beta chain: MS7_0783.
8) dUDP => dUTP. ATP + dUDP <=> ADP + dUTP (R02331, EC 2.7.4.6). Catalysed by nucleoside-diphosphate kinase: ndk.

Further reactions:
Adenosine => Inosine. Adenosine + H2O <=> Inosine + Ammonia (R01560, EC 3.5.4.4). Catalysed by purine-nucleoside/S-methyl-5'-thioadenosine phosphorylase / adenosine deaminase: MS7_1144.
Inosine <=> Hypoxanthine. Inosine + Orthophosphate <=> Hypoxanthine + alpha-D-Ribose 1-phosphate (R01863, EC 2.4.2.1). Catalysed by purine-nucleoside phosphorylase: MS7_0127, MS7_2156; purine-nucleoside/S-methyl-5'-thioadenosine phosphorylase / adenosine deaminase: MS7_1144.
Guanosine <=> Guanine. Guanosine + Orthophosphate <=> Guanine + alpha-D-Ribose 1-phosphate (R02147, EC 2.4.2.1). Catalysed by purine-nucleoside phosphorylase: MS7_0127, MS7_2156; purine-nucleoside/S-methyl-5'-thioadenosine phosphorylase / adenosine deaminase: MS7_1144.
D-Ribose 5-phosphate => 5-Phospho-alpha-D-ribose 1-diphosphate. ATP + D-Ribose 5-phosphate <=> AMP + 5-Phospho-alpha-D-ribose 1-diphosphate (R01049, EC 2.7.6.1). Catalysed by ribose-phosphate pyrophosphokinase: prs (MS7_0477).
1-(5'-Phosphoribosyl)-5-amino-4-imidazolecarboxamide <=> 5-Amino-4-imidazolecarboxyamide. 1-(5'-Phosphoribosyl)-5-amino-4-imidazolecarboxamide + Diphosphate <=> 5-Amino-4-imidazolecarboxyamide + 5-Phospho-alpha-D-ribose 1-diphosphate (R04378, EC 2.4.2.7). Catalysed by adenine phosphoribosyltransferase: apt (MS7_1650).
Hypoxanthine => IMP. IMP + Diphosphate <=> Hypoxanthine + 5-Phospho-alpha-D-ribose 1-diphosphate (R01132, EC 2.4.2.8). Catalysed by hypoxanthine phosphoribosyltransferase: hpt (MS7_0487).
Adenine <=> Deoxyadenosine. Deoxyadenosine + Orthophosphate <=> Adenine + 2-Deoxy-D-ribose 1-phosphate (R02557, EC 2.4.2.1). Catalysed by purine-nucleoside phosphorylase: MS7_0127, MS7_2156.
Deoxyadenosine => dAMP. ATP + Deoxyadenosine <=> ADP + dAMP (R02089, EC 2.7.1.76). Catalysed by deoxyadenosine/deoxycytidine kinase: dck (MS7_0546).
dAMP <=> dADP. ATP + dAMP <=> ADP + dADP (R01547, EC 2.7.4.3). Catalysed by adenylate kinase: adk.
Deoxyinosine <=> Hypoxanthine. Deoxyinosine + Orthophosphate <=> Hypoxanthine + 2-Deoxy-D-ribose 1-phosphate (R02748, EC 2.4.2.1). Catalysed by purine-nucleoside phosphorylase: MS7_0127, MS7_2156.
AMP <=> Adenine. AMP + Diphosphate <=> Adenine + 5-Phospho-alpha-D-ribose 1-diphosphate (R00190, EC 2.4.2.7). Catalysed by adenine phosphoribosyltransferase: apt.
Adenosine <=> Adenine. Adenosine + Orthophosphate <=> Adenine + alpha-D-Ribose 1-phosphate (R01561, EC 2.4.2.1). Catalysed by purine-nucleoside phosphorylase: MS7_0127, MS7_2156; purine-nucleoside/S-methyl-5'-thioadenosine phosphorylase / adenosine deaminase: MS7_1144.
Xanthine => Xanthosine 5'-phosphate. Xanthosine 5'-phosphate + Diphosphate <=> Xanthine + 5-Phospho-alpha-D-ribose 1-diphosphate (R02142, EC 2.4.2.22, 2.4.2.8). Catalysed by hypoxanthine phosphoribosyltransferase: hpt; xanthine phosphoribosyltransferase: xpt (MS7_0377).
Xanthosine <=> Xanthine. Xanthosine + Orthophosphate <=> Xanthine + alpha-D-Ribose 1-phosphate (R02297, EC 2.4.2.1). Catalysed by purine-nucleoside phosphorylase: MS7_0127, MS7_2156.
Urea => HCO3- + Ammonia. Urea + 2 H2O <=> HCO3- + 2 Ammonia (R13420, EC 3.5.1.5). Catalysed by urease subunit alpha: ureC (MS7_2308); urease subunit beta: ureB (MS7_2307); urease subunit gamma: ureA (MS7_2306).
Carbamoyl phosphate => HCO3- + Ammonia. ATP + Ammonia + HCO3- <=> ADP + Carbamoyl phosphate + H2O (R00150, EC 2.7.2.2). Catalysed by carbamate kinase: MS7_1125, MS7_2637.
ATP => dATP. ATP + Formate <=> dATP + CO2 + H2O (R11634, EC 1.1.98.6). Catalysed by ribonucleoside-triphosphate reductase (formate): nrdD (MS7_2622).
GMP => IMP. IMP + Ammonia + NADP+ <=> GMP + NADPH + H+ (R01134, EC 1.7.1.7). Catalysed by GMP reductase: guaC (MS7_1296).
Guanine => GMP. GMP + Diphosphate <=> Guanine + 5-Phospho-alpha-D-ribose 1-diphosphate (R01229, EC 2.4.2.22, 2.4.2.8). Catalysed by hypoxanthine phosphoribosyltransferase: hpt; xanthine phosphoribosyltransferase: xpt.
dGTP => dGMP. dGTP + H2O <=> dGMP + Diphosphate (R01855, EC 3.6.1.-). Catalysed by XTP/dITP diphosphohydrolase: rdgB (MS7_1108).
Deoxyguanosine <=> dGMP. ATP + Deoxyguanosine <=> ADP + dGMP (R01967, EC 2.7.1.113). Catalysed by deoxyguanosine kinase: dgk (MS7_0547).
dGMP <=> dGDP. ATP + dGMP <=> ADP + dGDP (R02090, EC 2.7.4.8). Catalysed by guanylate kinase: gmk.
N6-Succino-2-amino-2'-deoxyadenylate => dZMP. N6-Succino-2-amino-2'-deoxyadenylate <=> dZMP + Fumarate (R12851, EC 4.3.2.2). Catalysed by adenylosuccinate lyase: purB.
dZMP => dZDP. dZMP + ATP <=> dZDP + ADP (R12852, EC 2.7.4.8). Catalysed by guanylate kinase: gmk.
dZDP => dZTP. dZDP + ATP <=> dZTP + ADP (R12853, EC 2.7.4.6). Catalysed by nucleoside-diphosphate kinase: ndk.
Deoxyguanosine <=> Guanine. Deoxyguanosine + Orthophosphate <=> Guanine + 2-Deoxy-D-ribose 1-phosphate (R01969, EC 2.4.2.1). Catalysed by purine-nucleoside phosphorylase: MS7_0127, MS7_2156.
GTP => Guanosine 3'-diphosphate 5'-triphosphate. ATP + GTP <=> AMP + Guanosine 3'-diphosphate 5'-triphosphate (R00429, EC 2.7.6.5). Catalysed by GTP diphosphokinase / guanosine-3',5'-bis(diphosphate) 3'-diphosphatase: relA (MS7_1649); GTP pyrophosphokinase: yjbM (MS7_0961), ywaC (MS7_2512).
Guanosine 3',5'-bis(diphosphate) <=> GDP. Guanosine 3',5'-bis(diphosphate) + H2O <=> GDP + Diphosphate (R00336, EC 3.1.7.2). Catalysed by GTP diphosphokinase / guanosine-3',5'-bis(diphosphate) 3'-diphosphatase: relA.
GTP => dGTP. GTP + Formate <=> dGTP + CO2 + H2O (R11633, EC 1.1.98.6). Catalysed by ribonucleoside-triphosphate reductase (formate): nrdD.
IDP <=> ITP. ATP + IDP <=> ADP + ITP (R00722, EC 2.7.4.6). Catalysed by nucleoside-diphosphate kinase: ndk.
ITP => IMP. ITP + H2O <=> IMP + Diphosphate (R00720, EC 3.6.1.66). Catalysed by XTP/dITP diphosphohydrolase: rdgB.
ADP-ribose => D-Ribose 5-phosphate. ADP-ribose + H2O <=> AMP + D-Ribose 5-phosphate (R01054, EC 3.6.1.13, 3.6.1.-). Catalysed by ADP-ribose diphosphatase: nudF (MS7_1516).
alpha-D-Ribose 1-phosphate <=> D-Ribose 5-phosphate (R01057, EC 5.4.2.2, 5.4.2.7). Catalysed by phosphoglucomutase: pgcA (MS7_2497); phosphopentomutase: deoB (MS7_0130).
XTP => Xanthosine 5'-phosphate. XTP + H2O <=> Xanthosine 5'-phosphate + Diphosphate (R02720, EC 3.6.1.66). Catalysed by XTP/dITP diphosphohydrolase: rdgB.
dIDP <=> dITP. ATP + dIDP <=> ADP + dITP (R03530, EC 2.7.4.6). Catalysed by nucleoside-diphosphate kinase: ndk.
dITP => 2'-Deoxyinosine 5'-phosphate. dITP + H2O <=> 2'-Deoxyinosine 5'-phosphate + Diphosphate (R03531, EC 3.6.1.66). Catalysed by XTP/dITP diphosphohydrolase: rdgB.
2',3'-Cyclic AMP => 3'-AMP. 2',3'-Cyclic AMP + H2O <=> 3'-AMP (R03537, EC 3.1.4.16). Catalysed by 2',3'-cyclic-nucleotide 2'-phosphodiesterase: MS7_1246.
2',3'-Cyclic GMP => Guanosine 3'-phosphate. 2',3'-Cyclic GMP + H2O <=> Guanosine 3'-phosphate (R05135, EC 3.1.4.16). Catalysed by 2',3'-cyclic-nucleotide 2'-phosphodiesterase: MS7_1246.

Modules complete in this genome:
De novo purine biosynthesis, PRPP + glutamine => IMP (M00048)
Adenine ribonucleotide biosynthesis, IMP => ADP,ATP (M00049)
Guanine ribonucleotide biosynthesis, IMP => GDP,GTP (M00050)
Deoxyribonucleotide biosynthesis, ADP/GDP/CDP/UDP => dATP/dGTP/dCTP/dUTP (M00053)
PRPP biosynthesis, ribose-5P => PRPP (M00005)
